One subsystem of Path2Models BMID000000140407, a genome-scale metabolic model of Streptococcus pyogenes serotype M12 (strain MGAS9429): 8 reactions and 9 genes.
The model assigns no subsystems; reactions are grouped by the KEGG pathway of their KEGG reaction, so a group may be only a fragment of its pathway. Arrows are two-way because the pipeline did not curate directions.

1. 5,10-Methylenetetrahydrofolate:glycine hydroxymethyltransferase, EC 2.1.2.1
   (6R)-5,10-methylenetetrahydrofolate + H2O + glycine ⇌ L-serine + (6S)-5,6,7,8-tetrahydrofolate  (intracellular)
   Genes: MGAS9429_Spy0984 or MetaCyc_GHLY_1043_MONOMER

2. RXN-5341.c, EC 3.2.1.21
   H2O + linamarin ⇌ beta-D-glucose + 2-hydroxy-2-methylpropanenitrile  (intracellular)
   Genes: MGAS9429_Spy1307 or MetaCyc_GHLY_1187_MONOMER or MetaCyc_GHLY_1367_MONOMER

3. RXN-9674.c, EC 3.2.1.21
   beta-D-glucose + (2R)-2-hydroxy-2-methylbutanenitrile ⇌ lotaustralin + H2O  (intracellular)
   Genes: MGAS9429_Spy1307 or MetaCyc_GHLY_1187_MONOMER or MetaCyc_GHLY_1367_MONOMER

4. RXN-9588.c, EC 3.2.1.-, 3.2.1.21
   H2O + dhurrin ⇌ beta-D-glucose + (S)-4-hydroxymandelonitrile  (intracellular)
   Genes: MGAS9429_Spy1307

5. amygdalin beta-glucosidase, EC 3.2.1.117, 3.2.1.21
   H2O + (R)-amygdalin ⇌ (R)-prunasin + D-glucopyranose  (intracellular)
   Genes: MGAS9429_Spy1307

6. (R)-Prunasin beta-D-glucohydrolase, EC 3.2.1.118, 3.2.1.21
   H2O + (R)-prunasin ⇌ mandelonitrile + D-glucopyranose  (intracellular)
   Genes: MGAS9429_Spy1307

7. L-aspartate:ammonia ligase (AMP-forming), EC 6.3.1.1, 6.3.5.4
   H(+) + diphosphate(3-) + AMP + L-asparagine zwitterion ⇌ NH4(+) + ATP + L-aspartate(1-)  (intracellular)
   Genes: MGAS9429_Spy1263 or MGAS9429_Spy1517 or MetaCyc_GHLY_1322_MONOMER

8. L-Asparagine amidohydrolase, EC 3.5.1.1, 3.5.1.38, 3.5.5.4
   NH4(+) + L-aspartate(1-) ⇌ L-asparagine zwitterion + H2O  (intracellular)
   Genes: MGAS9429_Spy1517 or MGAS9429_Spy1263 or MetaCyc_GHLY_1589_MONOMER

Subsystem: Cyanoamino acid metabolism